Tyrosine metabolism in Shigella flexneri K 218
Subsystem of AGORA2 Shigella flexneri K 218, a genome-scale metabolic model of Shigella flexneri K 218, version 2.01. It holds 13 reactions and 13 genes.

1. 3,4-dihydroxyphenylacetate 2,3-dioxygenase (DHPDO), EC 1.13.11.15
   (3,4-dihydroxyphenyl)acetate + O2 → 5-Carboxymethyl-2-hydroxymuconate semialdehyde + proton  (cytosol)
   Genes: SFK218_RS01425
   MetaNetX MNXR56777

2. 4 carboxy 2 hydroxymuconate 6 semialdehyde dehydrogenase (4C2HM6SADH), EC 1.1.1.312
   5-Carboxymethyl-2-hydroxymuconate semialdehyde + Water + Nicotinamide adenine dinucleotide → 5-Carboxymethyl-2-hydroxymuconate + 2 proton + Nicotinamide adenine dinucleotide - reduced  (cytosol)
   Genes: SFK218_RS01430
   MetaNetX MNXR56603

3. 5 carboxymethyl 2 hydroxymuconate delta isomerase (5CM2HMUDI), EC 5.3.3.10
   5-Carboxymethyl-2-hydroxymuconate ⇌ 5-Carboxy-2-oxohept-3-enedioate  (cytosol)
   Genes: SFK218_RS01420
   MetaNetX MNXR81415

4. 5 carboxy 2 oxohept 3 enedioate decarboxylation (5C2O3EDDC), EC 4.1.1.68
   5-Carboxy-2-oxohept-3-enedioate + proton → 2-Hydroxyhepta-2-4-dienedioate + Carbon dioxide  (cytosol)
   Genes: SFK218_RS01435
   MetaNetX MNXR85217

5. 2-hydroxyhepta-2,4-diene-1,7-dioate isomerase (HHDDI), EC 4.1.1.68
   2-Hydroxyhepta-2-4-dienedioate ⇌ 2-Oxohept-3-ene-1,7-dioate  (cytosol)
   Genes: SFK218_RS01435
   MetaNetX MNXR85184

6. 2-oxo-hept-3-ene-1,7-dioate hydratase (OHEDH), EC 4.2.1.-
   2-Oxohept-3-ene-1,7-dioate + Water → 2,4-Dihydroxyhept-2-enedioate  (cytosol)
   Genes: SFK218_RS01415
   MetaNetX MNXR83522

7. 2,4-dihydroxyhept-2-ene-1,7-dioic acid aldolase (DHEDAA), EC 4.1.2.52
   2,4-Dihydroxyhept-2-enedioate → Pyruvate + Succinic semialdehyde  (cytosol)
   Genes: SFK218_RS01410
   MetaNetX MNXR59271

8. Arogenate dehydrogenase (NAD+) (L_AROND), EC 1.3.1.43
   L-Arogenate + Nicotinamide adenine dinucleotide ⇌ Carbon dioxide + Nicotinamide adenine dinucleotide - reduced + L-tyrosine  (cytosol)
   Genes: 766146.3.3694_10_23.peg
   MetaNetX MNXR7251

9. 2-iminoacetate synthase (2IMZS)
   S-Adenosyl-L-methionine + Nicotinamide adenine dinucleotide phosphate - reduced + L-tyrosine ⇌ 5-Deoxyadenosine + proton + Iminoglycine + L-methionine + Nicotinamide adenine dinucleotide phosphate + p-Cresol  (cytosol)
   Genes: 766146.3.4534.peg

10. Tyrosine Transaminase (TYRTA), EC 2.6.1.1, 2.6.1.5, 2.6.1.57, 2.6.1.9
   2-Oxoglutarate + L-tyrosine ⇌ 3-(4-hydroxyphenyl)pyruvate + L-glutamate  (cytosol)
   Genes: 766146.3.3030_20.peg or 766146.3.3031_20.peg or 766146.3.4422_16.peg
   KEGG R00734; MetaNetX MNXR105000

11. 4-Hydroxyphenylpyruvate:Oxygen Oxidoreductase (34HPPOR), EC 1.13.11.27
   3-(4-hydroxyphenyl)pyruvate + O2 → Carbon dioxide + homogentisate  (cytosol)
   Genes: SFK218_RS00895
   Rhea 16192; KEGG R02521; MetaNetX MNXR94843

12. prephenate dehydrogenase (PPND), EC 1.3.1.12
   Nicotinamide adenine dinucleotide + Prephenate → 3-(4-hydroxyphenyl)pyruvate + Carbon dioxide + Nicotinamide adenine dinucleotide - reduced  (cytosol)
   Genes: 766146.3.3694_10_23.peg
   MetaNetX MNXR4402

13. PrephenateNADP+ oxidoreductase(decarboxylating) (PPND2), EC 1.3.1.13
   Nicotinamide adenine dinucleotide phosphate + Prephenate → 3-(4-hydroxyphenyl)pyruvate + Carbon dioxide + Nicotinamide adenine dinucleotide phosphate - reduced  (cytosol)
   Genes: SFK218_RS18210
   MetaNetX MNXR4403

Genes: 766146.3.4534.peg, SFK218_RS00895, SFK218_RS01430, SFK218_RS01435, SFK218_RS01420, SFK218_RS01410, SFK218_RS01425, 766146.3.3694_10_23.peg, SFK218_RS01415, SFK218_RS18210, 766146.3.3030_20.peg, 766146.3.3031_20.peg, 766146.3.4422_16.peg